Starch and sucrose metabolism - Alteromonas mediterranea UM7
KEGG pathway amai00500
Organism: Alteromonas mediterranea UM7 (Prokaryotes > Bacteria > other Gammaproteobacteria > Alteromonas)
The steps and any description are KEGG's general ones. This genome's genes are matched to them by orthology.
Class: Metabolism > Carbohydrate metabolism

## Glycogen biosynthesis, glucose-1P => glycogen/starch (module M00854, complete in this genome)
(1) D-Glucose 1-phosphate => UDP-glucose. UTP + D-Glucose 1-phosphate <=> Diphosphate + UDP-glucose (R00289, EC 2.7.7.9). Catalysed by UTP--glucose-1-phosphate uridylyltransferase: I635_04700.
(2) UDP-glucose => Amylose. Reaction R00292. No gene is listed for this step.
(3) From the substrate of step 1: D-Glucose 1-phosphate => ADP-glucose. ATP + D-Glucose 1-phosphate <=> Diphosphate + ADP-glucose (R00948, EC 2.7.7.27). Catalysed by glucose-1-phosphate adenylyltransferase: glgC (I635_08425).
(4) ADP-glucose => Amylose. ADP-glucose + Amylose <=> ADP + Amylose (R02421, EC 2.4.1.21). Catalysed by starch synthase: glgA (I635_01345).
(5) Amylose <=> Starch (R02110, EC 2.4.1.18). Catalysed by 1,4-alpha-glucan branching enzyme: I635_12110.

## Glycogen degradation, glycogen => glucose-6P (module M00855, complete in this genome)
(1) Starch => D-Glucose 1-phosphate. Starch + Orthophosphate <=> Amylose + D-Glucose 1-phosphate (R02111, EC 2.4.1.1). Catalysed by glycogen phosphorylase: I635_07825; 4-alpha-glucanotransferase: malQ (I635_12115); pullulanase: I635_10330.
(2) D-Glucose 1-phosphate <=> D-Glucose 6-phosphate (R08639, EC 5.4.2.2). Catalysed by phosphoglucomutase: I635_07820.

## Further reactions
- Starch => Maltodextrin. Starch + n H2O <=> (n+1) Maltodextrin (R11261, EC 3.2.1.68). Catalysed by isoamylase: I635_12105.
- D-Glucose => D-Glucose 6-phosphate. ATP + D-Glucose <=> ADP + D-Glucose 6-phosphate (R00299, EC 2.7.1.2). Catalysed by glucokinase: I635_12135, I635_12210, I635_20305.
- alpha,alpha-Trehalose => D-Glucose. alpha,alpha-Trehalose + H2O <=> 2 D-Glucose (R00010, EC 3.2.1.28). Catalysed by alpha,alpha-trehalase: I635_01890.
- D-Glucose 6-phosphate <=> D-Fructose 6-phosphate (R00771, EC 5.3.1.9). Catalysed by glucose-6-phosphate isomerase: pgi (I635_15370).
- alpha,alpha-Trehalose => alpha,alpha'-Trehalose 6-phosphate. alpha,alpha-Trehalose + Protein N(pi)-phospho-L-histidine <=> alpha,alpha'-Trehalose 6-phosphate + Protein histidine (R02780, EC 2.7.1.201). Catalysed by sugar PTS system EIIA component: I635_07875.
- Cellobiose => D-Glucose. Cellobiose + H2O <=> 2 D-Glucose (R00306, EC 3.2.1.21). Catalysed by beta-glucosidase: I635_19780, I635_18970; beta-glucosidase: I635_18980.
- Cellulose => Cellodextrin. Cellulose + H2O <=> Cellulose + Cellodextrin (R11307, EC 3.2.1.4). Catalysed by endoglucanase: I635_19790.
- Cellodextrin => Cellobiose + D-Glucose. Cellodextrin + (n-2) H2O <=> (n-2) D-Glucose + Cellobiose (R02887, EC 3.2.1.21). Catalysed by beta-glucosidase: I635_19780, I635_18970; beta-glucosidase: I635_18980.
- Cellodextrin <=> Cellobiose (R11308, EC 3.2.1.4). Catalysed by endoglucanase: I635_19790.
- Maltose => Maltose 6'-phosphate. Protein N(pi)-phospho-L-histidine + Maltose <=> Protein histidine + Maltose 6'-phosphate (R04111, EC 2.7.1.208). Catalysed by sugar PTS system EIIA component: I635_07875.
- Maltose => D-Glucose + Amylose. Amylose + n D-Glucose <=> n Maltose (R05196, EC 2.4.1.25). Catalysed by 4-alpha-glucanotransferase: malQ.
- D-Fructose => D-Fructose 6-phosphate. ATP + D-Fructose <=> ADP + D-Fructose 6-phosphate (R00760, EC 2.7.1.4). Catalysed by fructokinase: I635_18690.
- Sucrose <=> D-Fructose + D-Glucose 1-phosphate. Sucrose + Orthophosphate <=> D-Fructose + D-Glucose 1-phosphate (R00803, EC 2.4.1.7). Catalysed by sucrose phosphorylase: I635_12555, I635_11300.
- Sucrose => D-Fructose + Amylose. Sucrose + Amylose <=> D-Fructose + Amylose (R01823, EC 2.4.1.4). Catalysed by amylosucrase: I635_18630.
- UDP-glucose => Cellulose. UDP-glucose + Cellulose <=> UDP + Cellulose (R02889, EC 2.4.1.12). Catalysed by cellulose synthase (UDP-forming): I635_17120.
- beta-D-Glucoside => D-Glucose. beta-D-Glucoside + H2O <=> D-Glucose + ROH (R03527, EC 3.2.1.21). Catalysed by beta-glucosidase: I635_19780, I635_18970; beta-glucosidase: I635_18980.

## Compounds on the reference map, across all species
UDP-glucose; D-Glucose; D-Fructose 6-phosphate; Sucrose; D-Glucose 6-phosphate; D-Fructose; D-Glucose 1-phosphate; Cellobiose; Maltose; Isomaltose; Starch; Dextran; GDP-glucose; ADP-glucose; CDP-glucose; beta-D-Glucose 1-phosphate; alpha,alpha'-Trehalose 6-phosphate; Amylose; Dextrin; Cellulose; beta-D-Glucoside; 1,3-beta-D-Glucan; Cyclomaltodextrin; alpha,alpha-Trehalose; alpha-D-Glucose 1,6-bisphosphate; Levanbiose; Cellodextrin; Maltodextrin; Sucrose 6'-phosphate; Maltose 6'-phosphate; (2,1-beta-D-Fructosyl)n; 6-Phospho-beta-D-glucosyl-(1,4)-D-glucose; 3-Ketosucrose; Levan; 1-alpha-D-[(1->4)-alpha-D-Glucosyl](n-1)-alpha-D-glucopyranoside; Sucrose 6-phosphate; alpha-Maltose 1-phosphate

## Modules complete in this genome
- Glycogen degradation, glycogen => glucose-6P (M00855)
- Glycogen biosynthesis, glucose-1P => glycogen/starch (M00854)

## Related pathways
- Glycolysis / Gluconeogenesis; Amino sugar and nucleotide sugar metabolism
